One subsystem of AGORA2 Bacteroides stercoris CC31F, a genome-scale metabolic model of Bacteroides stercoris CC31F, version 2.01: 9 reactions and 9 genes.

1. S-Adenosyl-L-methionine:zymosterol C-methyltransferase
   S-Adenosyl-L-methionine + zymosterol <-> S-Adenosyl-L-homocysteine + Fecosterol + H+  (cytosol)
   Genes: HMPREF1181_RS05175 or HMPREF1181_RS08195 or WP_016661792.1

2. S-Adenosyl-L-methionine: Cycloartenol Methyltransferase
   S-Adenosyl-L-methionine + Cycloartenol <-> 24-Methylenecycloartanol + S-Adenosyl-L-homocysteine + H+  (cytosol)
   Genes: HMPREF1181_RS08195 or WP_016661792.1 or HMPREF1181_RS05175

3. S-adenosyl-L-methionine:16-methoxy-2,3-dihydro-3-hydroxytabersonine N-methyltransferase
   16-Methoxy-2,3-dihydro-3-hydroxytabersonine + S-Adenosyl-L-methionine <-> S-Adenosyl-L-homocysteine + Deacetoxyvindoline + H+  (cytosol)
   Genes: HMPREF1181_RS16225 or WP_005656658.1

4. 4-Methylumbelliferyl-acetate acylhydrolase
   4-Methylumbelliferyl acetate + H2O <-> Acetate + H+ + Hymecromone  (cytosol)
   Genes: HMPREF1181_RS05305

5. (R)-mandelate:NAD+ 2-oxidoreductase
   NAD+ + (R)-Mandelate <-> Benzoylformate + H+ + NADH  (cytosol)
   Genes: WP_005656230.1 or HMPREF1181_RS03115

6. (R)-(+)-Citronellal:NAD+ Oxidoreductase
   H2O + NAD+ + (R)-(+)-Citronellal <-> Citronellate + 2 H+ + NADH  (cytosol)
   Genes: HMPREF1181_RS03115 or WP_005656230.1

7. (S)-(-)-Citronellal:NAD+ Oxidoreductase
   H2O + NAD+ + (S)-3,7-Dimethyloct-6-enal <-> Citronellate + 2 H+ + NADH  (cytosol)
   Genes: HMPREF1181_RS03115 or WP_005656230.1

8. violaxanthin-neoxanthin isomerase (epoxide-opening)
   Violaxanthin <-> Neoxanthin  (cytosol)
   Genes: HMPREF1181_RS13010

9. violaxanthin-neoxanthin isomerase (epoxide-opening)
   9-cis-Neoxanthin <-> 9-cis-Violaxanthin  (cytosol)
   Genes: HMPREF1181_RS13010

Genes: HMPREF1181_RS05175, HMPREF1181_RS08195, WP_016661792.1, HMPREF1181_RS05305, HMPREF1181_RS16225, WP_005656658.1, WP_005656230.1, HMPREF1181_RS03115, HMPREF1181_RS13010

Subsystem: Flavonoid, isoflavonoid, and polyphenol metabolism